pair9_20-370REF (csiro/PLUM): Carotenoid biosynthesis
Organism: Pseudomonas aeruginosa PAO1
4 reactions.
The model file names no subsystems; reactions are grouped by the subsystem or pathway that their identifiers have in BiGG, VMH, KEGG or MetaCyc, so a group may be only a fragment of its pathway.

reaction | equation | compartment | EC | gene rule | PMID
Prephytoene diphosphate geranylgeranyl-diphosphategeranylgeranyltransferase | Prephytoene diphosphate => All-trans-Phytoene + Diphosphate | cytosol | - | - | -
Phytofluene dehydrogenase | All-trans-Phytofluene + NADP+ => Zeta-Carotene + H+ + NADPH | cytosol | - | - | -
Beta-carotene hydroxylase | Beta-Cryptoxanthin + H+ + NADPH + O2 => Zeaxanthin + H2O + NADP+ | cytosol | - | - | -
Phytoene dehydrogenase(2) | All-trans-Phytoene + NADP+ => All-trans-Phytofluene + H+ + NADPH | cytosol | - | - | -